A KEGG organism pathway
Organism: Sutterella wadsworthensis (Prokaryotes > Bacteria > Betaproteobacteria > Sutterella)
The steps and any description are KEGG's general ones. This genome's genes are matched to them by orthology.

## Reaction sequence 1
(1) 5-Phospho-alpha-D-ribose 1-diphosphate => 1-(5-Phospho-D-ribosyl)-ATP. 1-(5-Phospho-D-ribosyl)-ATP + Diphosphate <=> ATP + 5-Phospho-alpha-D-ribose 1-diphosphate (R01071, EC 2.4.2.17). Catalysed by ATP phosphoribosyltransferase: hisG (I6J16_05835).
(2) 1-(5-Phospho-D-ribosyl)-ATP => Phosphoribosyl-AMP. 1-(5-Phospho-D-ribosyl)-ATP + H2O <=> Phosphoribosyl-AMP + Diphosphate (R04035, EC 3.6.1.31). Catalysed by phosphoribosyl-AMP cyclohydrolase / phosphoribosyl-ATP pyrophosphohydrolase: I6J16_05870.
(3) Phosphoribosyl-AMP => 5-(5-Phospho-D-ribosylaminoformimino)-1-(5-phosphoribosyl)-imidazole-4-carboxamide. Phosphoribosyl-AMP + H2O <=> 5-(5-Phospho-D-ribosylaminoformimino)-1-(5-phosphoribosyl)-imidazole-4-carboxamide (R04037, EC 3.5.4.19). Catalysed by phosphoribosyl-AMP cyclohydrolase / phosphoribosyl-ATP pyrophosphohydrolase: I6J16_05870.
(4) 5-(5-Phospho-D-ribosylaminoformimino)-1-(5-phosphoribosyl)-imidazole-4-carboxamide <=> N-(5'-Phospho-D-1'-ribulosylformimino)-5-amino-1-(5''-phospho-D-ribosyl)-4-imidazolecarboxamide (R04640, EC 5.3.1.16). Catalysed by phosphoribosylformimino-5-aminoimidazole carboxamide ribotide isomerase: hisA (I6J16_05860).
(5) N-(5'-Phospho-D-1'-ribulosylformimino)-5-amino-1-(5''-phospho-D-ribosyl)-4-imidazolecarboxamide => D-erythro-1-(Imidazol-4-yl)glycerol 3-phosphate. N-(5'-Phospho-D-1'-ribulosylformimino)-5-amino-1-(5''-phospho-D-ribosyl)-4-imidazolecarboxamide + L-Glutamine <=> D-erythro-1-(Imidazol-4-yl)glycerol 3-phosphate + 1-(5'-Phosphoribosyl)-5-amino-4-imidazolecarboxamide + L-Glutamate (R04558, EC 4.3.2.10). Catalysed by imidazole glycerol-phosphate synthase subunit HisF: hisF (I6J16_05865); imidazole glycerol-phosphate synthase subunit HisH: hisH (I6J16_05855).
(6) D-erythro-1-(Imidazol-4-yl)glycerol 3-phosphate => 3-(Imidazol-4-yl)-2-oxopropyl phosphate. D-erythro-1-(Imidazol-4-yl)glycerol 3-phosphate <=> 3-(Imidazol-4-yl)-2-oxopropyl phosphate + H2O (R03457, EC 4.2.1.19). Catalysed by imidazoleglycerol-phosphate dehydratase / histidinol-phosphatase: hisB (I6J16_05850).
(7) 3-(Imidazol-4-yl)-2-oxopropyl phosphate => L-Histidinol phosphate. L-Histidinol phosphate + 2-Oxoglutarate <=> 3-(Imidazol-4-yl)-2-oxopropyl phosphate + L-Glutamate (R03243, EC 2.6.1.9). Catalysed by histidinol-phosphate aminotransferase: hisC (I6J16_05845), I6J16_07265.
(8) L-Histidinol phosphate => L-Histidinol. L-Histidinol phosphate + H2O <=> L-Histidinol + Orthophosphate (R03013, EC 3.1.3.15). Catalysed by imidazoleglycerol-phosphate dehydratase / histidinol-phosphatase: hisB.
(9) L-Histidinol => L-Histidinal. L-Histidinol + NAD+ <=> L-Histidinal + NADH + H+ (R03012, EC 1.1.1.23). Catalysed by histidinol dehydrogenase: hisD (I6J16_05840).
(10) L-Histidinal => L-Histidine. L-Histidinal + H2O + NAD+ <=> L-Histidine + NADH + H+ (R01163, EC 1.1.1.23). Catalysed by histidinol dehydrogenase: hisD.

## Reaction sequence 2
(1) Chorismate => Anthranilate. Chorismate + Ammonia <=> Anthranilate + Pyruvate + H2O (R00985, EC 4.1.3.27). Catalysed by anthranilate synthase component I: I6J16_03545; anthranilate synthase component II: I6J16_03540. Alternatively: Chorismate + L-Glutamine <=> Anthranilate + Pyruvate + L-Glutamate (R00986, EC 4.1.3.27). Catalysed by anthranilate synthase component I: I6J16_03545; anthranilate synthase component II: I6J16_03540.
(2) Anthranilate => N-(5-Phospho-D-ribosyl)anthranilate. N-(5-Phospho-D-ribosyl)anthranilate + Diphosphate <=> Anthranilate + 5-Phospho-alpha-D-ribose 1-diphosphate (R01073, EC 2.4.2.18). Catalysed by anthranilate phosphoribosyltransferase: trpD (I6J16_07845).
(3) N-(5-Phospho-D-ribosyl)anthranilate <=> 1-(2-Carboxyphenylamino)-1-deoxy-D-ribulose 5-phosphate (R03509, EC 5.3.1.24). Catalysed by indole-3-glycerol phosphate synthase / phosphoribosylanthranilate isomerase: trpCF (I6J16_07850).
(4) 1-(2-Carboxyphenylamino)-1-deoxy-D-ribulose 5-phosphate => Indoleglycerol phosphate. 1-(2-Carboxyphenylamino)-1-deoxy-D-ribulose 5-phosphate <=> Indoleglycerol phosphate + CO2 + H2O (R03508, EC 4.1.1.48). Catalysed by indole-3-glycerol phosphate synthase / phosphoribosylanthranilate isomerase: trpCF.
(5) Indoleglycerol phosphate => L-Tryptophan. L-Serine + Indoleglycerol phosphate <=> L-Tryptophan + D-Glyceraldehyde 3-phosphate + H2O (R02722, EC 4.2.1.20). Catalysed by tryptophan synthase alpha chain: trpA (I6J16_07860); tryptophan synthase beta chain: trpB (I6J16_07855).

## Reaction sequence 3
(1) L-Glutamate => N-Acetyl-L-glutamate. Acetyl-CoA + L-Glutamate <=> CoA + N-Acetyl-L-glutamate (R00259, EC 2.3.1.1). Catalysed by amino-acid N-acetyltransferase: I6J16_05770; glutamate N-acetyltransferase / amino-acid N-acetyltransferase: I6J16_09330.
(2) N-Acetyl-L-glutamate => N-Acetyl-L-glutamate 5-phosphate. ATP + N-Acetyl-L-glutamate <=> ADP + N-Acetyl-L-glutamate 5-phosphate (R02649, EC 2.7.2.8). Catalysed by acetylglutamate kinase: argB (I6J16_05775).
(3) N-Acetyl-L-glutamate 5-phosphate => N-Acetyl-L-glutamate 5-semialdehyde. N-Acetyl-L-glutamate 5-semialdehyde + Orthophosphate + NADP+ <=> N-Acetyl-L-glutamate 5-phosphate + NADPH + H+ (R03443, EC 1.2.1.38). Catalysed by N-acetyl-gamma-glutamyl-phosphate reductase: argC (I6J16_05780).
(4) N-Acetyl-L-glutamate 5-semialdehyde => N-Acetylornithine. N-Acetylornithine + 2-Oxoglutarate <=> N-Acetyl-L-glutamate 5-semialdehyde + L-Glutamate (R02283, EC 2.6.1.11). Catalysed by acetylornithine/N-succinyldiaminopimelate aminotransferase: I6J16_05765.
(5) N-Acetylornithine => L-Ornithine. N-Acetylornithine + H2O <=> Acetate + L-Ornithine (R00669, EC 3.5.1.16). Catalysed by acetylornithine deacetylase: I6J16_01595. Alternatively: N-Acetylornithine + L-Glutamate <=> L-Ornithine + N-Acetyl-L-glutamate (R02282, EC 2.3.1.35). Catalysed by glutamate N-acetyltransferase / amino-acid N-acetyltransferase: I6J16_09330.

## Reaction sequence 4
(1) L-Aspartate => 4-Phospho-L-aspartate. ATP + L-Aspartate <=> ADP + 4-Phospho-L-aspartate (R00480, EC 2.7.2.4). Catalysed by aspartate kinase: I6J16_03755.
(2) 4-Phospho-L-aspartate => L-Aspartate 4-semialdehyde. L-Aspartate 4-semialdehyde + Orthophosphate + NADP+ <=> 4-Phospho-L-aspartate + NADPH + H+ (R02291, EC 1.2.1.11). Catalysed by aspartate-semialdehyde dehydrogenase: I6J16_03760.
(3) L-Aspartate 4-semialdehyde => L-Homoserine. L-Homoserine + NAD+ <=> L-Aspartate 4-semialdehyde + NADH + H+ (R01773, EC 1.1.1.3). Catalysed by homoserine dehydrogenase: I6J16_03750. Alternatively: L-Homoserine + NADP+ <=> L-Aspartate 4-semialdehyde + NADPH + H+ (R01775, EC 1.1.1.3). Catalysed by homoserine dehydrogenase: I6J16_03750.
(4) L-Homoserine => O-Phospho-L-homoserine. ATP + L-Homoserine <=> ADP + O-Phospho-L-homoserine (R01771, EC 2.7.1.39). Catalysed by homoserine kinase: I6J16_03740.
(5) O-Phospho-L-homoserine => L-Threonine. O-Phospho-L-homoserine + H2O <=> L-Threonine + Orthophosphate (R01466, EC 4.2.3.1). Catalysed by threonine synthase: thrC (I6J16_00790), I6J16_03745, I6J16_05100.

## Reaction sequence 5
(1) Chorismate <=> Prephenate (R01715, EC 5.4.99.5). Catalysed by chorismate mutase / prephenate dehydrogenase: tyrA (I6J16_00570).
(2) Prephenate => Phenylpyruvate. Prephenate <=> Phenylpyruvate + H2O + CO2 (R01373, EC 4.2.1.51, 4.2.1.91). Catalysed by cyclohexadienyl dehydratase: I6J16_08340.
(3) Phenylpyruvate => L-Phenylalanine. L-Phenylalanine + 2-Oxoglutarate <=> Phenylpyruvate + L-Glutamate (R00694, EC 2.6.1.57, 2.6.1.9). Catalysed by histidinol-phosphate aminotransferase: hisC, I6J16_07265; aromatic-amino-acid transaminase: I6J16_05540.

## Reaction sequence 6
(1) Chorismate => Prephenate. Reaction R01715 (tyrA), as in step 1 of reaction sequence 5.
(2) Prephenate => 3-(4-Hydroxyphenyl)pyruvate. Prephenate + NAD+ <=> 3-(4-Hydroxyphenyl)pyruvate + CO2 + NADH + H+ (R01728, EC 1.3.1.12). Catalysed by chorismate mutase / prephenate dehydrogenase: tyrA.
(3) 3-(4-Hydroxyphenyl)pyruvate => L-Tyrosine. L-Tyrosine + 2-Oxoglutarate <=> 3-(4-Hydroxyphenyl)pyruvate + L-Glutamate (R00734, EC 2.6.1.57, 2.6.1.9). Catalysed by histidinol-phosphate aminotransferase: hisC, I6J16_07265; aromatic-amino-acid transaminase: I6J16_05540.

## Reaction sequence 7
(1) L-Glutamate => L-Glutamyl 5-phosphate. ATP + L-Glutamate <=> ADP + L-Glutamyl 5-phosphate (R00239, EC 2.7.2.11). Catalysed by glutamate 5-kinase: I6J16_09275.
(2) L-Glutamyl 5-phosphate => L-Glutamate 5-semialdehyde. L-Glutamate 5-semialdehyde + Orthophosphate + NADP+ <=> L-Glutamyl 5-phosphate + NADPH + H+ (R03313, EC 1.2.1.41). Catalysed by glutamate-5-semialdehyde dehydrogenase: I6J16_07480.
(3) L-Glutamate 5-semialdehyde => (S)-1-Pyrroline-5-carboxylate. L-Glutamate 5-semialdehyde <=> (S)-1-Pyrroline-5-carboxylate + H2O (R03314). Non-enzymatic.
(4) (S)-1-Pyrroline-5-carboxylate => L-Proline. L-Proline + NADP+ <=> (S)-1-Pyrroline-5-carboxylate + NADPH + H+ (R01251, EC 1.5.1.2). Catalysed by pyrroline-5-carboxylate reductase: I6J16_07535.

## Reaction sequence 8
(1) Carbamoyl phosphate + L-Ornithine => L-Citrulline. Carbamoyl phosphate + L-Ornithine <=> Orthophosphate + L-Citrulline (R01398, EC 2.1.3.3). Catalysed by ornithine carbamoyltransferase: argF (I6J16_08325).
(2) L-Citrulline + L-Aspartate => N-(L-Arginino)succinate. ATP + L-Citrulline + L-Aspartate <=> AMP + Diphosphate + N-(L-Arginino)succinate (R01954, EC 6.3.4.5). Catalysed by argininosuccinate synthase: argG (I6J16_01550).
(3) N-(L-Arginino)succinate => L-Arginine + Fumarate. N-(L-Arginino)succinate <=> Fumarate + L-Arginine (R01086, EC 4.3.2.1). Catalysed by argininosuccinate lyase: I6J16_00770, argH (I6J16_02250), I6J16_03125, I6J16_05645, argH (I6J16_08740).

## Reaction sequence 9
(1) L-Serine => O-Acetyl-L-serine. L-Serine + Acetyl-CoA <=> O-Acetyl-L-serine + CoA (R00586, EC 2.3.1.30). Catalysed by serine O-acetyltransferase: cysE (I6J16_02110).
(2) O-Acetyl-L-serine + Hydrogen sulfide => L-Cysteine. O-Acetyl-L-serine + Hydrogen sulfide <=> L-Cysteine + Acetate (R00897, EC 2.5.1.47). Catalysed by cysteine synthase: cysK (I6J16_10830).

## Reaction sequence 10 (genes listed for only part of it)
(1) L-Aspartate => 4-Phospho-L-aspartate. Reaction R00480 (I6J16_03755), as in step 1 of reaction sequence 4.
(2) 4-Phospho-L-aspartate => L-Aspartate 4-semialdehyde. Reaction R02291 (I6J16_03760), as in step 2 of reaction sequence 4.
(3) L-Aspartate 4-semialdehyde => (2S,4S)-4-Hydroxy-2,3,4,5-tetrahydrodipicolinate. L-Aspartate 4-semialdehyde + Pyruvate <=> (2S,4S)-4-Hydroxy-2,3,4,5-tetrahydrodipicolinate + H2O (R10147, EC 4.3.3.7). Catalysed by 4-hydroxy-tetrahydrodipicolinate synthase: I6J16_03895.
(4) (2S,4S)-4-Hydroxy-2,3,4,5-tetrahydrodipicolinate => 2,3,4,5-Tetrahydrodipicolinate. 2,3,4,5-Tetrahydrodipicolinate + NAD+ + H2O <=> (2S,4S)-4-Hydroxy-2,3,4,5-tetrahydrodipicolinate + NADH + H+ (R04198, EC 1.17.1.8). Catalysed by 4-hydroxy-tetrahydrodipicolinate reductase: dapB (I6J16_03890). Alternatively: 2,3,4,5-Tetrahydrodipicolinate + NADP+ + H2O <=> (2S,4S)-4-Hydroxy-2,3,4,5-tetrahydrodipicolinate + NADPH + H+ (R04199, EC 1.17.1.8). Catalysed by 4-hydroxy-tetrahydrodipicolinate reductase: dapB.
(5) 2,3,4,5-Tetrahydrodipicolinate => N-Acetyl-L-2-amino-6-oxopimelate. 2,3,4,5-Tetrahydrodipicolinate + Acetyl-CoA + H2O <=> N-Acetyl-L-2-amino-6-oxopimelate + CoA (R04364, EC 2.3.1.89). Catalysed by tetrahydrodipicolinate N-acetyltransferase: dapD (I6J16_03885).
(6) N-Acetyl-L-2-amino-6-oxopimelate => N6-Acetyl-LL-2,6-diaminoheptanedioate. Reaction R04467. No gene is listed for this step.
(7) N6-Acetyl-LL-2,6-diaminoheptanedioate => LL-2,6-Diaminoheptanedioate. Reaction R02733. No gene is listed for this step.
(8) LL-2,6-Diaminoheptanedioate <=> meso-2,6-Diaminoheptanedioate (R02735, EC 5.1.1.7). Catalysed by diaminopimelate epimerase: dapF (I6J16_10930).
(9) meso-2,6-Diaminoheptanedioate => L-Lysine. meso-2,6-Diaminoheptanedioate <=> L-Lysine + CO2 (R00451, EC 4.1.1.20). Catalysed by diaminopimelate decarboxylase: lysA (I6J16_09890).

## Reaction sequence 11 (genes listed for only part of it)
(1) L-Aspartate => 4-Phospho-L-aspartate. Reaction R00480 (I6J16_03755), as in step 1 of reaction sequence 4.
(2) 4-Phospho-L-aspartate => L-Aspartate 4-semialdehyde. Reaction R02291 (I6J16_03760), as in step 2 of reaction sequence 4.
(3) L-Aspartate 4-semialdehyde => L-Homoserine. Reaction R01773 (I6J16_03750), as in step 3 of reaction sequence 4. Alternatively: Reaction R01775 (I6J16_03750), as in step 3 of reaction sequence 4.
(4) L-Homoserine => O-Succinyl-L-homoserine. Succinyl-CoA + L-Homoserine <=> CoA + O-Succinyl-L-homoserine (R01777, EC 2.3.1.46). Catalysed by homoserine O-succinyltransferase/O-acetyltransferase: metA (I6J16_03575).
(5) O-Succinyl-L-homoserine => L-Cystathionine. Reaction R03260. No gene is listed for this step.
(6) From the product of step 3: L-Homoserine => O-Phospho-L-homoserine. Reaction R01771 (I6J16_03740), as in step 4 of reaction sequence 4.
(7) O-Phospho-L-homoserine => L-Cystathionine. Reaction R13363. No gene is listed for this step.
(8) L-Cystathionine => L-Homocysteine. L-Cystathionine + H2O <=> L-Homocysteine + Ammonia + Pyruvate (R01286, EC 4.4.1.13). Catalysed by cysteine-S-conjugate beta-lyase: I6J16_04615, metC (I6J16_07415); cysteine-S-conjugate beta-lyase: I6J16_04610, I6J16_05905.
(9) L-Homocysteine => L-Methionine. Reaction R00946 or R04405. No gene is listed for this step.

## Reaction sequence 12 (genes listed for only part of it)
(1) Phosphoenolpyruvate + D-Erythrose 4-phosphate => 2-Dehydro-3-deoxy-D-arabino-heptonate 7-phosphate. Phosphoenolpyruvate + D-Erythrose 4-phosphate + H2O <=> 2-Dehydro-3-deoxy-D-arabino-heptonate 7-phosphate + Orthophosphate (R01826, EC 2.5.1.54). Catalysed by 3-deoxy-7-phosphoheptulonate synthase: aroF (I6J16_03570).
(2) 2-Dehydro-3-deoxy-D-arabino-heptonate 7-phosphate => 3-Dehydroquinate. 2-Dehydro-3-deoxy-D-arabino-heptonate 7-phosphate <=> 3-Dehydroquinate + Orthophosphate (R03083, EC 4.2.3.4). Catalysed by 3-dehydroquinate synthase: I6J16_03565.
(3) 3-Dehydroquinate => 3-Dehydroshikimate. 3-Dehydroquinate <=> 3-Dehydroshikimate + H2O (R03084, EC 4.2.1.10). Catalysed by 3-dehydroquinate dehydratase I: aroD (I6J16_02175), I6J16_03200, aroD (I6J16_08365).
(4) 3-Dehydroshikimate => Shikimate. Reaction R02413. No gene is listed for this step.
(5) Shikimate => Shikimate 3-phosphate. Reaction R02412. No gene is listed for this step.
(6) Shikimate 3-phosphate => 5-O-(1-Carboxyvinyl)-3-phosphoshikimate. Phosphoenolpyruvate + Shikimate 3-phosphate <=> Orthophosphate + 5-O-(1-Carboxyvinyl)-3-phosphoshikimate (R03460, EC 2.5.1.19). Catalysed by 3-phosphoshikimate 1-carboxyvinyltransferase: aroA (I6J16_03560).
(7) 5-O-(1-Carboxyvinyl)-3-phosphoshikimate => Chorismate. 5-O-(1-Carboxyvinyl)-3-phosphoshikimate <=> Chorismate + Orthophosphate (R01714, EC 4.2.3.5). Catalysed by chorismate synthase: aroC (I6J16_03555).

## Reaction sequence 13 (genes listed for only part of it)
(1) Glycerone phosphate <=> D-Glyceraldehyde 3-phosphate. D-Glyceraldehyde 3-phosphate <=> Glycerone phosphate (R01015, EC 5.3.1.1). Catalysed by triosephosphate isomerase (TIM): I6J16_01100.
(2) D-Glyceraldehyde 3-phosphate <=> 3-Phospho-D-glyceroyl phosphate. D-Glyceraldehyde 3-phosphate + Orthophosphate + NAD+ <=> 3-Phospho-D-glyceroyl phosphate + NADH + H+ (R01061, EC 1.2.1.12). Catalysed by glyceraldehyde 3-phosphate dehydrogenase (phosphorylating): gap (I6J16_09060).
(3) 3-Phospho-D-glyceroyl phosphate <=> 3-Phospho-D-glycerate. ATP + 3-Phospho-D-glycerate <=> ADP + 3-Phospho-D-glyceroyl phosphate (R01512, EC 2.7.2.3). Catalysed by phosphoglycerate kinase: I6J16_09055.
(4) 3-Phospho-D-glycerate <=> 2-Phospho-D-glycerate. 2-Phospho-D-glycerate <=> 3-Phospho-D-glycerate (R01518, EC 5.4.2.12). Catalysed by 2,3-bisphosphoglycerate-independent phosphoglycerate mutase: I6J16_03145.
(5) 2-Phospho-D-glycerate <=> Phosphoenolpyruvate. 2-Phospho-D-glycerate <=> Phosphoenolpyruvate + H2O (R00658, EC 4.2.1.11). Catalysed by enolase 1/2/3: eno (I6J16_01530).
(6) Phosphoenolpyruvate => Pyruvate. Reaction R00200. No gene is listed for this step.

## Reaction sequence 14 (genes listed for only part of it)
(1) D-Fructose 6-phosphate + D-Glyceraldehyde 3-phosphate <=> D-Erythrose 4-phosphate + D-Xylulose 5-phosphate (R01067, EC 2.2.1.1). Catalysed by transketolase: tkt (I6J16_09065).
(2) D-Erythrose 4-phosphate + D-Fructose 6-phosphate <=> Sedoheptulose 7-phosphate + D-Glyceraldehyde 3-phosphate. Reaction R08575. No gene is listed for this step.
(3) Sedoheptulose 7-phosphate + D-Glyceraldehyde 3-phosphate <=> D-Ribose 5-phosphate + D-Xylulose 5-phosphate (R01641, EC 2.2.1.1). Catalysed by transketolase: tkt.
(4) D-Xylulose 5-phosphate <=> D-Ribulose 5-phosphate. D-Ribulose 5-phosphate <=> D-Xylulose 5-phosphate (R01529, EC 5.1.3.1). Catalysed by ribulose-phosphate 3-epimerase: rpe (I6J16_09725).
(5) D-Ribulose 5-phosphate <=> D-Ribose 5-phosphate. D-Ribose 5-phosphate <=> D-Ribulose 5-phosphate (R01056, EC 5.3.1.6). Catalysed by ribose 5-phosphate isomerase A: rpiA (I6J16_08250).

## Reaction sequence 15 (genes listed for only part of it)
(1) Pyruvate => (R)-2-Methylmalate. Reaction R07399. No gene is listed for this step.
(2) (R)-2-Methylmalate => 2-Methylmaleate. (R)-2-Methylmalate <=> 2-Methylmaleate + H2O (R03896, EC 4.2.1.35). Catalysed by 3-isopropylmalate/(R)-2-methylmalate dehydratase large subunit: leuC (I6J16_05120), leuC (I6J16_07625); 3-isopropylmalate/(R)-2-methylmalate dehydratase small subunit: leuD (I6J16_05125), leuD (I6J16_07630).
(3) 2-Methylmaleate => D-erythro-3-Methylmalate. 2-Methylmaleate + H2O <=> D-erythro-3-Methylmalate (R03898, EC 4.2.1.35). Catalysed by 3-isopropylmalate/(R)-2-methylmalate dehydratase large subunit: leuC; 3-isopropylmalate/(R)-2-methylmalate dehydratase small subunit: leuD.
(4) D-erythro-3-Methylmalate => 2-Oxobutanoate. 2-Oxobutanoate + CO2 + NADH + H+ <=> D-erythro-3-Methylmalate + NAD+ (R00994, EC 1.1.1.85). Catalysed by 3-isopropylmalate dehydrogenase: leuB (I6J16_07620).

## Reaction sequence 16 (genes listed for only part of it)
(1) 3-Phospho-D-glycerate <=> 3-Phosphonooxypyruvate. Reaction R01513. No gene is listed for this step.
(2) 3-Phosphonooxypyruvate <=> O-Phospho-L-serine. O-Phospho-L-serine + 2-Oxoglutarate <=> 3-Phosphonooxypyruvate + L-Glutamate (R04173, EC 2.6.1.52). Catalysed by phosphoserine aminotransferase: serC (I6J16_12115).
(3) O-Phospho-L-serine => L-Serine. O-Phospho-L-serine + H2O <=> L-Serine + Orthophosphate (R00582, EC 3.1.3.3). Catalysed by phosphoserine phosphatase: serB (I6J16_06595).

## Further reactions
(R)-2,3-Dihydroxy-3-methylbutanoate => 3-Methyl-2-oxobutanoic acid. (R)-2,3-Dihydroxy-3-methylbutanoate <=> 3-Methyl-2-oxobutanoic acid + H2O (R04441, EC 4.2.1.9). Catalysed by dihydroxy-acid dehydratase: ilvD (I6J16_06480).
3-Methyl-2-oxobutanoic acid <=> L-Valine. L-Valine + 2-Oxoglutarate <=> 3-Methyl-2-oxobutanoic acid + L-Glutamate (R01214, EC 2.6.1.42). Catalysed by branched-chain amino acid aminotransferase: I6J16_03025.
(R)-2,3-Dihydroxy-3-methylpentanoate => (S)-3-Methyl-2-oxopentanoic acid. (R)-2,3-Dihydroxy-3-methylpentanoate <=> (S)-3-Methyl-2-oxopentanoic acid + H2O (R05070, EC 4.2.1.9). Catalysed by dihydroxy-acid dehydratase: ilvD.
(S)-3-Methyl-2-oxopentanoic acid <=> L-Isoleucine. L-Isoleucine + 2-Oxoglutarate <=> (S)-3-Methyl-2-oxopentanoic acid + L-Glutamate (R02199, EC 2.6.1.42). Catalysed by branched-chain amino acid aminotransferase: I6J16_03025.
N-Succinyl-2-L-amino-6-oxoheptanedioate => N-Succinyl-LL-2,6-diaminoheptanedioate. N-Succinyl-LL-2,6-diaminoheptanedioate + 2-Oxoglutarate <=> N-Succinyl-2-L-amino-6-oxoheptanedioate + L-Glutamate (R04475, EC 2.6.1.17). Catalysed by acetylornithine/N-succinyldiaminopimelate aminotransferase: I6J16_05765.
N-Acetyl-L-citrulline => L-Citrulline. N-Acetyl-L-citrulline + H2O <=> Acetate + L-Citrulline (R09107, EC 3.5.1.16). Catalysed by acetylornithine deacetylase: I6J16_01595.
L-Methionine => S-Adenosyl-L-methionine. Orthophosphate + Diphosphate + S-Adenosyl-L-methionine <=> ATP + L-Methionine + H2O (R00177, EC 2.5.1.6). Catalysed by S-adenosylmethionine synthetase: I6J16_10915.
D-Fructose 1,6-bisphosphate <=> D-Glyceraldehyde 3-phosphate. D-Fructose 1,6-bisphosphate <=> Glycerone phosphate + D-Glyceraldehyde 3-phosphate (R01068, EC 4.1.2.13). Catalysed by fructose-bisphosphate aldolase, class II: I6J16_11985.
Prephenate => L-Arogenate. Oxaloacetate + L-Arogenate <=> L-Aspartate + Prephenate (R01731, EC 2.6.1.57). Catalysed by aromatic-amino-acid transaminase: I6J16_05540.
Citrate <=> Isocitrate (R01324, EC 4.2.1.3). Catalysed by aconitate hydratase: I6J16_06910.
L-Arogenate => L-Phenylalanine. L-Arogenate <=> L-Phenylalanine + H2O + CO2 (R00691, EC 4.2.1.51, 4.2.1.91). Catalysed by cyclohexadienyl dehydratase: I6J16_08340.
D-Ribose 5-phosphate => 5-Phospho-alpha-D-ribose 1-diphosphate. ATP + D-Ribose 5-phosphate <=> AMP + 5-Phospho-alpha-D-ribose 1-diphosphate (R01049, EC 2.7.6.1). Catalysed by ribose-phosphate pyrophosphokinase: I6J16_11120.
Pyruvate => Oxaloacetate. ATP + Pyruvate + HCO3- <=> ADP + Orthophosphate + Oxaloacetate (R00344, EC 6.4.1.1). Catalysed by pyruvate carboxylase: I6J16_01180.
3-Methyl-2-oxobutanoic acid => alpha-Isopropylmalate. alpha-Isopropylmalate + CoA <=> Acetyl-CoA + 3-Methyl-2-oxobutanoic acid + H2O (R01213, EC 2.3.3.13). Catalysed by 2-isopropylmalate synthase: leuA (I6J16_07615).
alpha-Isopropylmalate => (2R,3S)-3-Isopropylmalate. (2R,3S)-3-Isopropylmalate <=> alpha-Isopropylmalate (R10170, EC 4.2.1.33). Catalysed by 3-isopropylmalate/(R)-2-methylmalate dehydratase large subunit: leuC; 3-isopropylmalate/(R)-2-methylmalate dehydratase small subunit: leuD.
(2R,3S)-3-Isopropylmalate => 4-Methyl-2-oxopentanoate. (2R,3S)-3-Isopropylmalate + NAD+ <=> 4-Methyl-2-oxopentanoate + CO2 + NADH + H+ (R10052, EC 1.1.1.85). Catalysed by 3-isopropylmalate dehydrogenase: leuB.
L-Glutamine => L-Glutamate. 2 L-Glutamate + NADP+ <=> L-Glutamine + 2-Oxoglutarate + NADPH + H+ (R00114, EC 1.4.1.13). Catalysed by glutamate synthase (NADPH) large chain: I6J16_03030; glutamate synthase (NADPH) small chain: I6J16_03035.
L-Threonine <=> Glycine. L-Threonine <=> Glycine + Acetaldehyde (R00751, EC 4.1.2.48). Catalysed by threonine aldolase: I6J16_04725.
Glycine <=> L-Serine. 5,10-Methylenetetrahydrofolate + Glycine + H2O <=> Tetrahydrofolate + L-Serine (R00945, EC 2.1.2.1). Catalysed by glycine hydroxymethyltransferase: I6J16_09550.
L-Serine => Pyruvate. L-Serine <=> Pyruvate + Ammonia (R00220, EC 4.3.1.17). Catalysed by L-serine dehydratase: I6J16_00885.
2-Oxoglutarate <=> L-Glutamate. L-Alanine + 2-Oxoglutarate <=> Pyruvate + L-Glutamate (R00258, EC 2.6.1.2). Catalysed by alanine-synthesizing transaminase: I6J16_05875.
(S)-1-Pyrroline-5-carboxylate => L-Proline. L-Proline + NAD+ <=> (S)-1-Pyrroline-5-carboxylate + NADH + H+ (R01248, EC 1.5.1.2). Catalysed by pyrroline-5-carboxylate reductase: I6J16_07535.
O-Phospho-L-serine => L-Cysteine. O-Phospho-L-serine + Hydrogen sulfide <=> L-Cysteine + Orthophosphate (R07274, EC 2.5.1.47). Catalysed by cysteine synthase: cysK.
O-Acetyl-L-serine => S-Sulfo-L-cysteine. O-Acetyl-L-serine + Thiosulfate <=> S-Sulfo-L-cysteine + Acetate (R03132, EC 2.5.1.144). Catalysed by S-sulfo-L-cysteine synthase (O-acetyl-L-serine-dependent): cysM (I6J16_05285).
L-Histidinol => L-Histidine. L-Histidinol + 2 NAD+ + H2O <=> L-Histidine + 2 NADH + 2 H+ (R01158, EC 1.1.1.23). Catalysed by histidinol dehydrogenase: hisD.
L-Leucine <=> 4-Methyl-2-oxopentanoate. L-Leucine + 2-Oxoglutarate <=> 4-Methyl-2-oxopentanoate + L-Glutamate (R01090, EC 2.6.1.42). Catalysed by branched-chain amino acid aminotransferase: I6J16_03025.

Name of this pathway: Biosynthesis of amino acids - Sutterella wadsworthensis
KEGG pathway sws01230
Class: Pathway map

## Modules complete in this genome
Cysteine biosynthesis, serine => cysteine (M00021)
Tryptophan biosynthesis, chorismate => tryptophan (M00023)
Phenylalanine biosynthesis, chorismate => phenylpyruvate => phenylalanine (M00024)
Tyrosine biosynthesis, chorismate => HPP => tyrosine (M00025)
Histidine biosynthesis, PRPP => histidine (M00026)
Ornithine biosynthesis, glutamate => ornithine (M00028)
PRPP biosynthesis, ribose-5P => PRPP (M00005)
Proline biosynthesis, glutamate => proline (M00015)
Threonine biosynthesis, aspartate => homoserine => threonine (M00018)
Leucine biosynthesis, 2-oxoisovalerate => 2-oxoisocaproate (M00432)
Arginine biosynthesis, ornithine => arginine (M00844)
